# Biosynthesis of secondary metabolites - Synechocystis sp. PCC 6803 GT-I (part 3 of 3)
KEGG pathway syt01110
Organism: Synechocystis sp. PCC 6803 GT-I (Prokaryotes > Bacteria > Cyanobacteriota > Synechocystis)
Projected from a reference pathway through KEGG orthologs, so not all of it need apply to this organism.

[Further reactions]
  Ammonia <=> L-Glutamine. L-Glutamine + H2O <=> L-Glutamate + Ammonia (R00256, EC 3.5.1.2, 6.3.5.5). Catalysed by glutaminase: slr2079 (SYNGTI_1391); carbamoyl-phosphate synthase large subunit: slr1616, carB; carbamoyl-phosphate synthase small subunit: carA; phosphoribosylformylglycinamidine synthase subunit PurQ / glutaminase: purL (SYNGTI_2636).
  L-Proline <=> (S)-1-Pyrroline-5-carboxylate. L-Proline + NAD+ <=> (S)-1-Pyrroline-5-carboxylate + NADH + H+ (R01248, EC 1.5.1.2). Catalysed by pyrroline-5-carboxylate reductase: proC (SYNGTI_2974).
  L-Proline <=> (S)-1-Pyrroline-5-carboxylate. L-Proline + NADP+ <=> (S)-1-Pyrroline-5-carboxylate + NADPH + H+ (R01251, EC 1.5.1.2). Catalysed by pyrroline-5-carboxylate reductase: proC.
  L-Proline <=> (S)-1-Pyrroline-5-carboxylate. L-Proline + Quinone <=> (S)-1-Pyrroline-5-carboxylate + Hydroquinone (R01253, EC 1.5.5.2). Catalysed by RHH-type transcriptional regulator, proline utilization regulon repressor / proline dehydrogenase / delta 1-pyrroline-5-carboxylate dehydrogenase: putA (SYNGTI_1794).
  ATP + Glycerol <=> ADP + sn-Glycerol 3-phosphate (R00847, EC 2.7.1.30). Catalysed by glycerol kinase: glpK (SYNGTI_1779).
  Links D-Glyceraldehyde and D-Glycerate. D-Glyceraldehyde + NAD+ + H2O <=> D-Glycerate + NADH + H+ (R01752, EC 1.2.1.3). Catalysed by aldehyde dehydrogenase (NAD+): slr0091.
  Links Triacylglycerol and 1,2-Diacyl-sn-glycerol. Triacylglycerol + H2O <=> 1,2-Diacyl-sn-glycerol + Fatty acid (R02250, EC 3.1.1.3). Catalysed by triacylglycerol lipase: sll1969 (SYNGTI_0829).
  Phosphatidate <=> CDP-diacylglycerol. CTP + Phosphatidate <=> Diphosphate + CDP-diacylglycerol (R01799, EC 2.7.7.41). Catalysed by phosphatidate cytidylyltransferase: cdsA (SYNGTI_1014).
  Phosphatidate <=> 1-Acyl-sn-glycerol 3-phosphate. Phosphatidate + CoA <=> 1-Acyl-sn-glycerol 3-phosphate + Acyl-CoA (R02241, EC 2.3.1.51). Catalysed by 1-acyl-sn-glycerol-3-phosphate acyltransferase: sll1848 (SYNGTI_2030).
  1,2-Diacyl-sn-glycerol <=> Phosphatidate. ATP + 1,2-Diacyl-sn-glycerol <=> ADP + Phosphatidate (R02240, EC 2.7.1.107). Catalysed by diacylglycerol kinase (ATP): dgkA (SYNGTI_2314).
  Links Triacylglycerol and 1,2-Diacyl-sn-glycerol. Triacylglycerol + CoA <=> 1,2-Diacyl-sn-glycerol + Acyl-CoA (R02251, EC 2.3.1.20). Catalysed by diacylglycerol/phytol O-acyltransferase: slr2103 (SYNGTI_1421).
  Links 1,2-Diacyl-sn-glycerol and Sulfoquinovosyldiacylglycerol. UDP-6-sulfoquinovose + 1,2-Diacyl-sn-glycerol <=> Sulfoquinovosyldiacylglycerol + UDP (R06867). Catalysed by sulfoquinovosyltransferase: slr0384 (SYNGTI_2139).
  ADP <=> ATP. ATP + NDP <=> ADP + Nucleoside triphosphate (R00331, EC 2.7.4.6). Catalysed by nucleoside-diphosphate kinase: ndkR (SYNGTI_2024).
  L-Glutamate 5-semialdehyde <=> L-Glutamyl 5-phosphate. L-Glutamate 5-semialdehyde + Orthophosphate + NADP+ <=> L-Glutamyl 5-phosphate + NADPH + H+ (R03313, EC 1.2.1.41). Catalysed by glutamate-5-semialdehyde dehydrogenase: proA (SYNGTI_2342), proA (SYNGTI_2435).
  N-Acetyl-L-glutamate 5-semialdehyde <=> N-Acetyl-L-glutamate 5-phosphate. N-Acetyl-L-glutamate 5-semialdehyde + Orthophosphate + NADP+ <=> N-Acetyl-L-glutamate 5-phosphate + NADPH + H+ (R03443, EC 1.2.1.38). Catalysed by N-acetyl-gamma-glutamyl-phosphate reductase: argC (SYNGTI_2594).
  L-Ornithine <=> L-Proline. L-Ornithine <=> L-Proline + Ammonia (R00671, EC 4.3.1.12). Catalysed by arginine dihydrolase / ornithine cyclodeaminase: sll1336.
  sn-Glycerol 3-phosphate <=> Glycerone phosphate. sn-Glycerol 3-phosphate + NAD+ <=> Glycerone phosphate + NADH + H+ (R00842, EC 1.1.1.94). Catalysed by glycerol-3-phosphate dehydrogenase (NAD(P)+): gpsA (SYNGTI_0477).
  sn-Glycerol 3-phosphate <=> Glycerone phosphate. sn-Glycerol 3-phosphate + NADP+ <=> Glycerone phosphate + NADPH + H+ (R00844, EC 1.1.1.94). Catalysed by glycerol-3-phosphate dehydrogenase (NAD(P)+): gpsA.
  sn-Glycerol 3-phosphate <=> Glycerone phosphate. sn-Glycerol 3-phosphate + FAD <=> Glycerone phosphate + FADH2 (R00848, EC 1.1.5.3). Catalysed by glycerol-3-phosphate dehydrogenase: glpD (SYNGTI_1776).
  sn-Glycerol 3-phosphate <=> 1-Acyl-sn-glycerol 3-phosphate. Acyl phosphate + sn-Glycerol 3-phosphate <=> 1-Acyl-sn-glycerol 3-phosphate + Orthophosphate (R12241, EC 2.3.1.275). Catalysed by acyl phosphate:glycerol-3-phosphate acyltransferase: sll1973 (SYNGTI_1423).
  D-Ribulose 5-phosphate <=> D-Xylulose 5-phosphate (R01529, EC 5.1.3.1). Catalysed by ribulose-phosphate 3-epimerase: cfxE (SYNGTI_1562).
  2-Polyprenyl-6-methoxyphenol <=> 2-Polyprenyl-6-methoxy-1,4-benzoquinone. 2-Polyprenyl-6-methoxyphenol + Oxygen <=> 2-Polyprenyl-6-methoxy-1,4-benzoquinone + H2O (R08773, EC 1.14.13.-). Catalysed by 2-octaprenyl-6-methoxyphenol hydroxylase: ubiH.
  D-Fructose 6-phosphate <=> D-Fructose 1,6-bisphosphate. ATP + D-Fructose 6-phosphate <=> ADP + D-Fructose 1,6-bisphosphate (R00756, EC 2.7.1.11). Catalysed by ATP-dependent phosphofructokinase / diphosphate-dependent phosphofructokinase: pfkA (SYNGTI_0269), pfkA (SYNGTI_2806).
  D-Fructose 1,6-bisphosphate <=> Glycerone phosphate + D-Glyceraldehyde 3-phosphate (R01068, EC 4.1.2.13). Catalysed by fructose-bisphosphate aldolase, class I: fda (SYNGTI_1829); fructose-bisphosphate aldolase, class II: fbaA (SYNGTI_2218).
  D-Glyceraldehyde 3-phosphate <=> Glycerone phosphate (R01015, EC 5.3.1.1). Catalysed by triosephosphate isomerase (TIM): tpi (SYNGTI_2179).
  D-Glyceraldehyde 3-phosphate <=> 3-Phospho-D-glyceroyl phosphate. D-Glyceraldehyde 3-phosphate + Orthophosphate + NAD+ <=> 3-Phospho-D-glyceroyl phosphate + NADH + H+ (R01061, EC 1.2.1.12, 1.2.1.59). Catalysed by glyceraldehyde 3-phosphate dehydrogenase (phosphorylating): gap1 (SYNGTI_1035); glyceraldehyde-3-phosphate dehydrogenase (NAD(P)+) (phosphorylating): gap2 (SYNGTI_2928).
  D-Glyceraldehyde 3-phosphate <=> 3-Phospho-D-glyceroyl phosphate. D-Glyceraldehyde 3-phosphate + Orthophosphate + NADP+ <=> 3-Phospho-D-glyceroyl phosphate + NADPH + H+ (R01063, EC 1.2.1.59). Catalysed by glyceraldehyde-3-phosphate dehydrogenase (NAD(P)+) (phosphorylating): gap2.
  D-Glyceraldehyde 3-phosphate + D-Fructose 6-phosphate <=> D-Erythrose 4-phosphate + D-Xylulose 5-phosphate. D-Fructose 6-phosphate + D-Glyceraldehyde 3-phosphate <=> D-Erythrose 4-phosphate + D-Xylulose 5-phosphate (R01067, EC 2.2.1.1). Catalysed by transketolase: tktA (SYNGTI_0736).
  D-Glyceraldehyde 3-phosphate + Sedoheptulose 7-phosphate <=> D-Xylulose 5-phosphate + D-Ribose 5-phosphate. Sedoheptulose 7-phosphate + D-Glyceraldehyde 3-phosphate <=> D-Ribose 5-phosphate + D-Xylulose 5-phosphate (R01641, EC 2.2.1.1). Catalysed by transketolase: tktA.
  D-Ribose 5-phosphate <=> 5-Phospho-alpha-D-ribose 1-diphosphate. ATP + D-Ribose 5-phosphate <=> AMP + 5-Phospho-alpha-D-ribose 1-diphosphate (R01049, EC 2.7.6.1). Catalysed by ribose-phosphate pyrophosphokinase: prsA (SYNGTI_2641).
  D-Ribose 5-phosphate <=> D-Ribulose 5-phosphate (R01056, EC 5.3.1.6). Catalysed by ribose 5-phosphate isomerase A: rpiA (SYNGTI_2449); ribose 5-phosphate isomerase B: rpiB (SYNGTI_1753).
  D-Glyceraldehyde 3-phosphate + Sedoheptulose 7-phosphate <=> D-Erythrose 4-phosphate + D-Fructose 6-phosphate. Sedoheptulose 7-phosphate + D-Glyceraldehyde 3-phosphate <=> D-Erythrose 4-phosphate + D-Fructose 6-phosphate (R08575, EC 2.2.1.2). Catalysed by transaldolase: talB (SYNGTI_0236).
  D-Fructose 6-phosphate <=> D-Fructose 1,6-bisphosphate. D-Fructose 1,6-bisphosphate + H2O <=> D-Fructose 6-phosphate + Orthophosphate (R00762, EC 3.1.3.11). Catalysed by fructose-1,6-bisphosphatase I: fbp (SYNGTI_1844); fructose-1,6-bisphosphatase II / sedoheptulose-1,7-bisphosphatase: glpX (SYNGTI_1412).
  D-Fructose 6-phosphate <=> D-Fructose 1,6-bisphosphate. Diphosphate + D-Fructose 6-phosphate <=> Orthophosphate + D-Fructose 1,6-bisphosphate (R00764, EC 2.7.1.90). Catalysed by ATP-dependent phosphofructokinase / diphosphate-dependent phosphofructokinase: pfkA.
  2-Oxoadipate <=> Glutaryl-CoA. 2-Oxoadipate + CoA + NAD+ <=> Glutaryl-CoA + CO2 + NADH + H+ (R01933, EC 1.2.1.-). Catalysed by dihydrolipoyl dehydrogenase: phdD.
  Indole <=> L-Tryptophan. L-Serine + Indole <=> L-Tryptophan + H2O (R00674, EC 4.2.1.20). Catalysed by tryptophan synthase alpha chain: trpA; tryptophan synthase beta chain: trpB.
  L-Arginine <=> Agmatine. L-Arginine <=> Agmatine + CO2 (R00566, EC 4.1.1.19). Catalysed by arginine decarboxylase: speA (SYNGTI_0009), speA (SYNGTI_2978).
  Agmatine <=> Putrescine. Agmatine + H2O <=> Putrescine + Urea (R01157, EC 3.5.3.11). Catalysed by agmatinase: sll0228 (SYNGTI_0134), speB (SYNGTI_0723).
  Agmatine <=> N1-[(S)-3-amino-3-carboxypropyl]agmatine. N1-[(S)-3-amino-3-carboxypropyl]agmatine + NADP+ + H2O <=> Agmatine + L-Aspartate 4-semialdehyde + NADPH + H+ (R13291, EC 1.5.1.55). Catalysed by carboxyaminopropylagmatine dehydrogenase: slr0049 (SYNGTI_2300).
  N1-[(S)-3-amino-3-carboxypropyl]agmatine <=> N1-(3-Aminopropyl)agmatine. N1-[(S)-3-amino-3-carboxypropyl]agmatine <=> N1-(3-Aminopropyl)agmatine + CO2 (R13284, EC 4.1.1.127). Catalysed by carboxyaminopropylagmatine decarboxylase: napC (SYNGTI_1028).
  N1-(3-Aminopropyl)agmatine <=> Spermidine. N1-(3-Aminopropyl)agmatine + H2O <=> Spermidine + Urea (R10347, EC 3.5.3.24). Catalysed by N1-aminopropylagmatine ureohydrolase: sll0228.
  Isocitrate <=> Oxalosuccinate. Isocitrate + NADP+ <=> Oxalosuccinate + NADPH + H+ (R01899, EC 1.1.1.42). Catalysed by isocitrate dehydrogenase: icd (SYNGTI_0259).
  Oxalosuccinate <=> 2-Oxoglutarate. Oxalosuccinate <=> 2-Oxoglutarate + CO2 (R00268, EC 1.1.1.42). Catalysed by isocitrate dehydrogenase: icd.
  (S)-Malate <=> Fumarate. (S)-Malate <=> Fumarate + H2O (R01082, EC 4.2.1.2). Catalysed by fumarate hydratase, class II: fumC (SYNGTI_2234).
  D-Glucose 1-phosphate <=> alpha-D-Glucose 6-phosphate (R00959, EC 5.4.2.2). Catalysed by phosphoglucomutase: pgm (SYNGTI_3052).
  alpha-D-Glucose 6-phosphate <=> beta-D-Glucose 6-phosphate (R02739, EC 5.3.1.9). Catalysed by glucose-6-phosphate isomerase: pgi (SYNGTI_1593).
  beta-D-Glucose 6-phosphate <=> D-Glucono-1,5-lactone 6-phosphate. beta-D-Glucose 6-phosphate + NADP+ <=> D-Glucono-1,5-lactone 6-phosphate + NADPH + H+ (R02736, EC 1.1.1.363, 1.1.1.49). Catalysed by glucose-6-phosphate 1-dehydrogenase: zwf (SYNGTI_0877).
  D-Glucono-1,5-lactone 6-phosphate <=> 6-Phospho-D-gluconate. D-Glucono-1,5-lactone 6-phosphate + H2O <=> 6-Phospho-D-gluconate (R02035, EC 3.1.1.31). Catalysed by 6-phosphogluconolactonase: pgl (SYNGTI_3021).
  6-Phospho-D-gluconate <=> D-Ribulose 5-phosphate. 6-Phospho-D-gluconate + NADP+ <=> D-Ribulose 5-phosphate + CO2 + NADPH + H+ (R01528, EC 1.1.1.44). Catalysed by 6-phosphogluconate dehydrogenase: gnd (SYNGTI_2140).
  6-Phospho-D-gluconate <=> D-Ribulose 5-phosphate. 6-Phospho-D-gluconate + NAD+ <=> D-Ribulose 5-phosphate + CO2 + NADH + H+ (R10221, EC 1.1.1.343). Catalysed by 6-phosphogluconate dehydrogenase: gnd.
  beta-D-Glucose 6-phosphate <=> D-Glucono-1,5-lactone 6-phosphate. beta-D-Glucose 6-phosphate + NAD+ <=> D-Glucono-1,5-lactone 6-phosphate + NADH + H+ (R10907, EC 1.1.1.363). Catalysed by glucose-6-phosphate 1-dehydrogenase: zwf.
  alpha-D-Glucose 6-phosphate <=> beta-D-Fructose 6-phosphate (R02740, EC 5.3.1.9). Catalysed by glucose-6-phosphate isomerase: pgi.
  alpha-D-Glucose 6-phosphate <=> D-Fructose 6-phosphate (R13199, EC 5.3.1.9). Catalysed by glucose-6-phosphate isomerase: pgi.
  D-Glucose 1-phosphate <=> D-Glucose 6-phosphate (R08639, EC 5.4.2.2). Catalysed by phosphoglucomutase: pgm.
  D-Glucose 6-phosphate <=> D-Glucose. ATP + D-Glucose <=> ADP + D-Glucose 6-phosphate (R00299, EC 2.7.1.2). Catalysed by glucokinase: glk (SYNGTI_2648); glucokinase: xylR (SYNGTI_2067).
  D-Glucose 6-phosphate <=> D-Fructose 6-phosphate (R00771, EC 5.3.1.9). Catalysed by glucose-6-phosphate isomerase: pgi.
  1D-myo-Inositol 3-phosphate <=> myo-Inositol. 1D-myo-Inositol 3-phosphate + H2O <=> myo-Inositol + Orthophosphate (R01187, EC 3.1.3.25). Catalysed by myo-inositol-1(or 4)-monophosphatase: suhB (SYNGTI_1672), sll1329 (SYNGTI_2943).
  Starch <=> D-Glucose 1-phosphate. Starch + Orthophosphate <=> Amylose + D-Glucose 1-phosphate (R02111, EC 2.4.1.1). Catalysed by glycogen phosphorylase: glgP (SYNGTI_0977), glgP (SYNGTI_1012); 4-alpha-glucanotransferase: malQ (SYNGTI_0224).
  Starch <=> Maltose + Dextrin. Starch <=> Dextrin + Maltose (R02112, EC 3.2.1.133). Catalysed by cyclomaltodextrinase / maltogenic alpha-amylase / neopullulanase: nplT (SYNGTI_1233).
  Maltodextrin <=> Maltose. Maltodextrin + H2O <=> Maltose (R11262, EC 3.2.1.133). Catalysed by cyclomaltodextrinase / maltogenic alpha-amylase / neopullulanase: nplT.
  Succinate <=> Succinyl-CoA. ATP + Succinate + CoA <=> ADP + Orthophosphate + Succinyl-CoA (R00405, EC 6.2.1.5). Catalysed by succinyl-CoA synthetase alpha subunit: sucD (SYNGTI_1805); succinyl-CoA synthetase beta subunit: sucC (SYNGTI_0368).
  Succinate <=> Fumarate. Quinone + Succinate <=> Hydroquinone + Fumarate (R02164, EC 1.3.5.1). Catalysed by succinate dehydrogenase flavoprotein subunit: frdA (SYNGTI_0945); succinate dehydrogenase iron-sulfur subunit: sdhB (SYNGTI_1195), sdhB (SYNGTI_2570); succinate dehydrogenase cytochrome b subunit: hdrB (SYNGTI_2456).
  L-Threonine <=> 2-Oxobutanoate. L-Threonine <=> 2-Oxobutanoate + Ammonia (R00996, EC 4.3.1.19). Catalysed by threonine dehydratase: ilvA.
  gamma-Carotene <=> Chlorobactene. gamma-Carotene + 2 Acceptor <=> Chlorobactene + 2 Reduced acceptor (R07541, EC 1.3.99.39). Catalysed by carotenoid phi-ring synthase / carotenoid chi-ring synthase: sll0254 (SYNGTI_1358).
  (2'S)-Deoxymyxol 2'-alpha-L-fucoside <=> (3R,2'S)-Myxol 2'-alpha-L-fucoside (R07556, EC 1.14.13.-). Catalysed by beta-carotene hydroxylase: bhy.
  Geranyl diphosphate <=> all-trans-Nonaprenyl diphosphate. Geranyl diphosphate + 7 Isopentenyl diphosphate <=> all-trans-Nonaprenyl diphosphate + 7 Diphosphate (R09250, EC 2.5.1.84). Catalysed by all-trans-nonaprenyl-diphosphate synthase: sds.
  beta-Carotene <=> Echinenone (R12179). Catalysed by beta-carotene ketolase (CrtO type): crtO (SYNGTI_2598).
  Links Echinenone and 3'-Hydroxyechinenone. Echinenone + 2 Reduced ferredoxin + H+ + Oxygen <=> 3'-Hydroxyechinenone + 2 Oxidized ferredoxin + H2O (R07561, EC 1.14.13.-). Catalysed by beta-carotene hydroxylase: bhy.
  Echinenone <=> Canthaxanthin (R12180). Catalysed by beta-carotene ketolase (CrtO type): crtO.
  Zeaxanthin <=> Zeaxanthin diglucoside. Zeaxanthin + 2 UDP-glucose <=> Zeaxanthin diglucoside + 2 UDP (R07574, EC 2.4.1.276). Catalysed by zeaxanthin glucosyltransferase: crtX (SYNGTI_0074).
  Penicillin <=> Penicilloic acid. Penicillin + H2O <=> Penicilloic acid (R06363, EC 3.5.2.6). Catalysed by beta-lactamase class A: slr0121 (SYNGTI_2696).
  Fe-coproporphyrin III <=> Coproporphyrin III. Fe-coproporphyrin III + 2 H+ <=> Coproporphyrin III + Fe2+ (R11329, EC 4.99.1.9). Catalysed by protoporphyrin/coproporphyrin ferrochelatase: hemH.
  Aminofructose 6-phosphate <=> Iminoerythrose 4-phosphate. Aminofructose 6-phosphate + D-Ribose 5-phosphate <=> Iminoerythrose 4-phosphate + Sedoheptulose 7-phosphate (R06590, EC 2.2.1.1). Catalysed by transketolase: tktA.
  AMP <=> ADP. ATP + AMP <=> 2 ADP (R00127, EC 2.7.4.3). Catalysed by adenylate kinase: adk (SYNGTI_0065), adk (SYNGTI_0756).
  IMP <=> 1-(5'-Phosphoribosyl)-5-formamido-4-imidazolecarboxamide. IMP + H2O <=> 1-(5'-Phosphoribosyl)-5-formamido-4-imidazolecarboxamide (R01127, EC 3.5.4.10). Catalysed by phosphoribosylaminoimidazolecarboxamide formyltransferase / IMP cyclohydrolase: purH (SYNGTI_3154).
  IMP <=> Xanthosine 5'-phosphate. IMP + NAD+ + H2O <=> Xanthosine 5'-phosphate + NADH + H+ (R01130, EC 1.1.1.205). Catalysed by IMP dehydrogenase: guaB (SYNGTI_1336).
  Xanthosine 5'-phosphate <=> Xanthosine. Xanthosine 5'-phosphate + H2O <=> Xanthosine + Orthophosphate (R02719, EC 3.1.3.5). Catalysed by 5'/3'-nucleotidase: surE (SYNGTI_0906), surE (SYNGTI_3121); 5'-nucleotidase / UDP-sugar diphosphatase: slr0306 (SYNGTI_2709).
  L-Asparagine <=> L-Aspartate. L-Asparagine + H2O <=> L-Aspartate + Ammonia (R00485, EC 3.5.1.1). Catalysed by L-asparaginase: sll0585 (SYNGTI_2661); L-asparaginase / beta-aspartyl-peptidase: sll0422 (SYNGTI_1908).
  Sulfate <=> Adenylyl sulfate. ATP + Sulfate <=> Diphosphate + Adenylyl sulfate (R00529, EC 2.7.7.4). Catalysed by sulfate adenylyltransferase: met3 (SYNGTI_1760).
  Ethanol <=> Acetaldehyde. Ethanol + NADP+ <=> Acetaldehyde + NADPH + H+ (R00746, EC 1.1.1.2). Catalysed by alcohol dehydrogenase (NADP+): slr0942 (SYNGTI_1828); alcohol/geraniol dehydrogenase (NADP+): slr1192 (SYNGTI_3133).
  Ethanol <=> Acetaldehyde. Ethanol + NAD+ <=> Acetaldehyde + NADH + H+ (R00754, EC 1.1.1.1). Catalysed by S-(hydroxymethyl)glutathione dehydrogenase / alcohol dehydrogenase: sll0990 (SYNGTI_0589).
  5-Phosphoribosylamine <=> 5-Phospho-alpha-D-ribose 1-diphosphate. 5-Phosphoribosylamine + Diphosphate + L-Glutamate <=> L-Glutamine + 5-Phospho-alpha-D-ribose 1-diphosphate + H2O (R01072, EC 2.4.2.14). Catalysed by amidophosphoribosyltransferase: purF (SYNGTI_2167).
  L-Leucine <=> 4-Methyl-2-oxopentanoate. L-Leucine + 2-Oxoglutarate <=> 4-Methyl-2-oxopentanoate + L-Glutamate (R01090, EC 2.6.1.42). Catalysed by branched-chain amino acid aminotransferase: ilvE.
  beta-D-Glucose <=> beta-D-Glucose 6-phosphate. ATP + beta-D-Glucose <=> ADP + beta-D-Glucose 6-phosphate (R01600, EC 2.7.1.2). Catalysed by glucokinase: glk; glucokinase: xylR.
  alpha-D-Glucose <=> alpha-D-Glucose 6-phosphate. ATP + alpha-D-Glucose <=> ADP + alpha-D-Glucose 6-phosphate (R01786, EC 2.7.1.2). Catalysed by glucokinase: glk; glucokinase: xylR.
  N-Acetylornithine <=> N-Acetyl-L-glutamate 5-semialdehyde. N-Acetylornithine + 2-Oxoglutarate <=> N-Acetyl-L-glutamate 5-semialdehyde + L-Glutamate (R02283, EC 2.6.1.11). Catalysed by acetylornithine/N-succinyldiaminopimelate aminotransferase: argD (SYNGTI_0584).
  Bilirubin <=> Biliverdin. Bilirubin + NAD+ <=> Biliverdin + NADH + H+ (R02391, EC 1.3.1.24). Catalysed by biliverdin reductase: bvdR (SYNGTI_0221).
  Bilirubin <=> Biliverdin. Bilirubin + NADP+ <=> Biliverdin + NADPH + H+ (R02393, EC 1.3.1.24). Catalysed by biliverdin reductase: bvdR.
  Prunasin <=> Mandelonitrile. Prunasin + H2O <=> Mandelonitrile + D-Glucose (R02558, EC 3.2.1.21). Catalysed by beta-glucosidase: bgl.
  Prunasin <=> Amygdalin. Prunasin + D-Glucose <=> Amygdalin + H2O (R02985, EC 3.2.1.21). Catalysed by beta-glucosidase: bgl.
  5-Phosphoribosylamine <=> 5'-Phosphoribosylglycinamide. ATP + 5-Phosphoribosylamine + Glycine <=> ADP + Orthophosphate + 5'-Phosphoribosylglycinamide (R04144, EC 6.3.4.13). Catalysed by phosphoribosylamine---glycine ligase: purD (SYNGTI_1751).
  5'-Phosphoribosylglycinamide <=> 5'-Phosphoribosyl-N-formylglycinamide. 10-Formyltetrahydrofolate + 5'-Phosphoribosylglycinamide <=> Tetrahydrofolate + 5'-Phosphoribosyl-N-formylglycinamide (R04325, EC 2.1.2.2). Catalysed by phosphoribosylglycinamide formyltransferase 1: purN (SYNGTI_2348).
  5'-Phosphoribosyl-N-formylglycinamide <=> 2-(Formamido)-N1-(5'-phosphoribosyl)acetamidine. ATP + 5'-Phosphoribosyl-N-formylglycinamide + L-Glutamine + H2O <=> ADP + Orthophosphate + 2-(Formamido)-N1-(5'-phosphoribosyl)acetamidine + L-Glutamate (R04463, EC 6.3.5.3). Catalysed by phosphoribosylformylglycinamidine synthase subunit PurS: slr0519 (SYNGTI_2635); phosphoribosylformylglycinamidine synthase subunit PurQ / glutaminase: purL; phosphoribosylformylglycinamidine synthase subunit PurL: purL (SYNGTI_0068).
  2-(Formamido)-N1-(5'-phosphoribosyl)acetamidine <=> Aminoimidazole ribotide. ATP + 2-(Formamido)-N1-(5'-phosphoribosyl)acetamidine <=> ADP + Orthophosphate + Aminoimidazole ribotide (R04208, EC 6.3.3.1). Catalysed by phosphoribosylformylglycinamidine cyclo-ligase: purM (SYNGTI_2558).
  Aminoimidazole ribotide <=> 5-Carboxyamino-1-(5-phospho-D-ribosyl)imidazole. ATP + Aminoimidazole ribotide + HCO3- <=> ADP + Orthophosphate + 5-Carboxyamino-1-(5-phospho-D-ribosyl)imidazole (R07404, EC 6.3.4.18). Catalysed by 5-(carboxyamino)imidazole ribonucleotide synthase: purK (SYNGTI_3137).
  5-Carboxyamino-1-(5-phospho-D-ribosyl)imidazole <=> 1-(5-Phospho-D-ribosyl)-5-amino-4-imidazolecarboxylate (R07405, EC 5.4.99.18). Catalysed by 5-(carboxyamino)imidazole ribonucleotide mutase: purE (SYNGTI_2884).
  1-(5-Phospho-D-ribosyl)-5-amino-4-imidazolecarboxylate <=> 1-(5'-Phosphoribosyl)-5-amino-4-(N-succinocarboxamide)-imidazole. ATP + 1-(5-Phospho-D-ribosyl)-5-amino-4-imidazolecarboxylate + L-Aspartate <=> ADP + Orthophosphate + 1-(5'-Phosphoribosyl)-5-amino-4-(N-succinocarboxamide)-imidazole (R04591, EC 6.3.2.6). Catalysed by phosphoribosylaminoimidazole-succinocarboxamide synthase: purC (SYNGTI_0937).
  1-(5'-Phosphoribosyl)-5-amino-4-(N-succinocarboxamide)-imidazole <=> 1-(5'-Phosphoribosyl)-5-amino-4-imidazolecarboxamide. 1-(5'-Phosphoribosyl)-5-amino-4-(N-succinocarboxamide)-imidazole <=> Fumarate + 1-(5'-Phosphoribosyl)-5-amino-4-imidazolecarboxamide (R04559, EC 4.3.2.2). Catalysed by adenylosuccinate lyase: purB (SYNGTI_1909).
  1-(5'-Phosphoribosyl)-5-amino-4-imidazolecarboxamide <=> 1-(5'-Phosphoribosyl)-5-formamido-4-imidazolecarboxamide. 10-Formyltetrahydrofolate + 1-(5'-Phosphoribosyl)-5-amino-4-imidazolecarboxamide <=> Tetrahydrofolate + 1-(5'-Phosphoribosyl)-5-formamido-4-imidazolecarboxamide (R04560, EC 2.1.2.3). Catalysed by phosphoribosylaminoimidazolecarboxamide formyltransferase / IMP cyclohydrolase: purH.
  5'-Phosphoribosylglycinamide <=> 5'-Phosphoribosyl-N-formylglycinamide. Formate + ATP + 5'-Phosphoribosylglycinamide <=> ADP + Orthophosphate + 5'-Phosphoribosyl-N-formylglycinamide (R06974, EC 6.3.1.21). Catalysed by phosphoribosylglycinamide formyltransferase 2: purT (SYNGTI_1227).
  Chlorophyllide <=> Protochlorophyllide. Chlorophyllide + NADP+ <=> Protochlorophyllide + NADPH + H+ (R03845, EC 1.3.1.33). Catalysed by protochlorophyllide reductase: pcr (SYNGTI_2617).
  Chlorophyllide <=> Protochlorophyllide. Chlorophyllide + Oxidized ferredoxin + 2 ADP + 2 Orthophosphate <=> Protochlorophyllide + Reduced ferredoxin + 2 ATP + 2 H2O (R06282, EC 1.3.7.7). Catalysed by light-independent protochlorophyllide reductase subunit L: chlL (SYNGTI_3038); light-independent protochlorophyllide reductase subunit N: chlN (SYNGTI_3039); light-independent protochlorophyllide reductase subunit B: chlB (SYNGTI_2149).
  Chlorophyllide <=> Chlorophyll a. Chlorophyllide + Phytyl diphosphate <=> Chlorophyll a + Diphosphate (R06284, EC 2.5.1.62). Catalysed by chlorophyll/bacteriochlorophyll a synthase: chlG (SYNGTI_2316).
  Chlorophyllide b <=> Chlorophyll b. Chlorophyllide b + Phytyl diphosphate <=> Chlorophyll b + Diphosphate (R09067, EC 2.5.1.62). Catalysed by chlorophyll/bacteriochlorophyll a synthase: chlG.
  Bacteriochlorophyllide a <=> Geranylgeranyl bacteriochlorophyllide a. Geranylgeranyl diphosphate + Bacteriochlorophyllide a <=> Geranylgeranyl bacteriochlorophyllide a + Diphosphate (R11514, EC 2.5.1.133). Catalysed by chlorophyll/bacteriochlorophyll a synthase: chlG.
  Divinyl chlorophyllide a <=> Divinylprotochlorophyllide. Divinyl chlorophyllide a + NADP+ <=> Divinylprotochlorophyllide + NADPH + H+ (R06286, EC 1.3.1.33). Catalysed by protochlorophyllide reductase: pcr.
  Diplopterol <=> Squalene. Squalene + H2O <=> Diplopterol (R07323, EC 4.2.1.129). Catalysed by squalene-hopene/tetraprenyl-beta-curcumene cyclase: shc (SYNGTI_1402).
  Bacteriochlorophyll a <=> Geranylgeranyl bacteriochlorophyllide a. Bacteriochlorophyll a + 3 NADP+ <=> Geranylgeranyl bacteriochlorophyllide a + 3 NADPH + 3 H+ (R11226, EC 1.3.1.111). Catalysed by geranylgeranyl diphosphate/geranylgeranyl-bacteriochlorophyllide a reductase: chlP.
  UDP-glucose <=> D-Glucose 1-phosphate. UTP + D-Glucose 1-phosphate <=> Diphosphate + UDP-glucose (R00289, EC 2.7.7.9). Catalysed by UTP---glucose-1-phosphate uridylyltransferase: sll1558.
  D-Fructose <=> D-Fructose 6-phosphate. ATP + D-Fructose <=> ADP + D-Fructose 6-phosphate (R00760, EC 2.7.1.4). Catalysed by fructokinase: cscK (SYNGTI_0987).
  UDP-glucose <=> Sucrose 6'-phosphate. UDP-glucose + D-Fructose 6-phosphate <=> UDP + Sucrose 6'-phosphate (R00766, EC 2.4.1.14). Catalysed by sucrose-phosphate synthase: sps (SYNGTI_2818).
  Sucrose 6'-phosphate <=> Sucrose. Sucrose 6'-phosphate + H2O <=> Sucrose + Orthophosphate (R00805, EC 3.1.3.24). Catalysed by sucrose-6-phosphatase: slr0953 (SYNGTI_1845).
  Links UDP-glucose and UDP-6-sulfoquinovose. UDP-glucose + Sulfite <=> UDP-6-sulfoquinovose + H2O (R05775, EC 3.13.1.1). Catalysed by UDP-sulfoquinovose synthase: sqdB (SYNGTI_0579).
  Prephytoene diphosphate <=> all-trans-Phytoene + Diphosphate (R07270, EC 2.5.1.32). Catalysed by 15-cis-phytoene synthase: pys.
  Enzyme N6-(dihydrolipoyl)lysine + NAD+ <=> Enzyme N6-(lipoyl)lysine + NADH + H+ (R07618, EC 1.8.1.4). Catalysed by dihydrolipoyl dehydrogenase: phdD.

[Other genes on the map]
  plsX (SYNGTI_1441): glycerol-3-phosphate acyltransferase PlsX [K03621; EC 2.3.1.274]

[Modules complete in this genome]
  Lysine biosynthesis, DAP aminotransferase pathway, aspartate => lysine (M00527)
  Tocopherol/tocotorienol biosynthesis, homogentisate + phytyl/geranylgeranyl-PP => tocopherol/tocotorienol (M00112)
  Valine/isoleucine biosynthesis, pyruvate => valine / 2-oxobutanoate => isoleucine (M00019)
  Cysteine biosynthesis, serine => cysteine (M00021)
  Tryptophan biosynthesis, chorismate => tryptophan (M00023)
  C10-C20 isoprenoid biosynthesis, bacteria (M00364)
  Threonine biosynthesis, aspartate => homoserine => threonine (M00018)
  Heme biosynthesis, plants and bacteria, glutamate => heme (M00121)
  C5 isoprenoid biosynthesis, non-mevalonate pathway (M00096)
  Lycopene biosynthesis, geranylgeranyl-PP => lycopene (M00097)
  Leucine biosynthesis, 2-oxoisovalerate => 2-oxoisocaproate (M00432)
  dTDP-L-Rha biosynthesis, Glc-1P => dTDP-L-Rha (M00793)
  Ornithine-ammonia cycle (M00978)
  Zeaxanthin biosynthesis, lycopene => beta-carotene => zeaxanthin (M01045)
